One subsystem of iCTH659 (maranasgroup/iCTH669), a genome-scale metabolic model of an organism or community that the file does not name: 13 reactions and 18 genes.
The model file names no subsystems; reactions are grouped by the subsystem or pathway that their identifiers have in BiGG, VMH, KEGG or MetaCyc, so a group may be only a fragment of its pathway.

1. Phenylalanine transaminase, EC 2.6.1.1, 2.6.1.5, 2.6.1.9, 2.6.1.57
   2 Oxoglutarate c + L Phenylalanine c <=> L Glutamate c + Phenylpyruvate_c  (cytosol)
   Genes: GenBank_aminotransferase_class_I_and_II_Clo1313_1467 or GenBank_aminotransferase_class_I_and_II_Clo1313_1657 or GenBank_histidinol__phosphate_aminotransferase_Clo1313_0424 or GenBank_histidinol__phosphate_aminotransferase_Clo1313_1619
   Rhea 25152, 25153, 25154, 25155; KEGG R00694; MetaNetX MNXR32168

2. Tyrosine transaminase, EC 2.6.1.1, 2.6.1.5, 2.6.1.9, 2.6.1.57
   2 Oxoglutarate c + L Tyrosine c <=> p hydroxyphenylpyruvate c + L Glutamate c  (cytosol)
   Genes: GenBank_aminotransferase_class_I_and_II_Clo1313_1467 or GenBank_aminotransferase_class_I_and_II_Clo1313_1657 or GenBank_histidinol__phosphate_aminotransferase_Clo1313_0424 or GenBank_histidinol__phosphate_aminotransferase_Clo1313_1619
   Rhea 15093, 15094, 15095, 15096; KEGG R00734; MetaNetX MNXR32524

3. Anthranilate synthase, EC 4.1.3.27
   Chorismate_c + L Glutamine c => Anthranilate_c + L Glutamate c + H plus c + Pyruvate_c  (cytosol)
   Genes: GenBank_glutamine_amidotransferase_of_anthranilate_synthase_Clo1313_1345
   Rhea 21732, 21733, 21734, 21735; KEGG R00986; MetaNetX MNXR32743

4. Anthranilate phosphoribosyltransferase, EC 2.4.2.18
   Anthranilate_c + 5-Phospho-alpha-D-ribose 1-diphosphate => H plus c + PPi_c + N 5 phosphoribosyl anthranilate c  (cytosol)
   Genes: GenBank_anthranilate_phosphoribosyltransferase_Clo1313_1346
   Rhea 11768, 11769, 11770, 11771; KEGG R01073; MetaNetX MNXR55047

5. Prephenate dehydratase, EC 4.2.1.51, 4.2.1.91
   H plus c + Prephenate_c => CO2_c + H2O_c + Phenylpyruvate_c  (cytosol)
   Genes: GenBank_Prephenate_dehydratase_Clo1313_2933
   Rhea 21648, 21649, 21650, 21651; KEGG R01373; MetaNetX MNXR4404

6. Quinate dehydrogenase, EC 1.1.1.24, 1.1.1.282
   5 Dehydroquinate c + H plus c + NADH_c => NAD_c + Quinate_c  (cytosol)
   Genes: GenBank_shikimate_5__dehydrogenase_Clo1313_1366

7. Prephenate dehydrogenase, EC 1.3.1.12
   NAD_c + Prephenate_c => p hydroxyphenylpyruvate c + CO2_c + NADH_c  (cytosol)
   Genes: GenBank_Prephenate_dehydrogenase_Clo1313_2469
   Rhea 13869, 13870, 13871, 13872; KEGG R01728; MetaNetX MNXR4402

8. Indole-3-glycerol-phosphate synthase, EC 4.1.1.48
   1 2 carboxyphenylamino 1 deoxyribulose 5 phosphate c + H plus c => Indoleglycerol phosphate c + CO2_c + H2O_c  (cytosol)
   Genes: GenBank_Indole__3__glycerol__phosphate_synthase_Clo1313_1347
   Rhea 23476, 23477, 23478, 23479; KEGG R03508; MetaNetX MNXR3091

9. Tryptophan synthase (indoleglycerol phosphate), EC 4.1.2.8, 4.2.1.20
   Indoleglycerol phosphate c => Glyceraldehyde3 phosphate c + indol_c  (cytosol)
   Genes: GenBank_tryptophan_synthase,_beta_subunit_Clo1313_0836 or GenBank_tryptophan_synthase,_alpha_subunit_Clo1313_0837 or GenBank_pyridoxal__phosphate_dependent_TrpB__like_enzyme_Clo1313_1046
   Rhea 14081, 14082, 14083, 14084; KEGG R02340; MetaNetX MNXR5141

10. Tryptophan synthase (indole), EC 4.2.1.20
   indol_c + L Serine c => H2O_c + L Tryptophan c  (cytosol)
   Genes: GenBank_tryptophan_synthase,_beta_subunit_Clo1313_0836 or GenBank_tryptophan_synthase,_alpha_subunit_Clo1313_0837 or GenBank_pyridoxal__phosphate_dependent_TrpB__like_enzyme_Clo1313_1046
   Rhea 26434, 26435, 26436, 26437; KEGG R00674; MetaNetX MNXR5140

11. Chorismate mutase, EC 5.4.99.5
   Chorismate_c => Prephenate_c  (cytosol)
   Genes: GenBank_amino_acid__binding_ACT_domain_protein_Clo1313_0871 or GenBank_chorismate_mutase_Clo1313_1513
   Rhea 13897, 13898, 13899, 13900; KEGG R01715; MetaNetX MNXR1159

12. 3-dehydroquinate synthase, EC 4.2.3.4
   DAHP_c => 5 Dehydroquinate c + Phosphate_c  (cytosol)
   Genes: GenBank_3__dehydroquinate_synthase_Clo1313_1435
   Rhea 21968, 21969, 21970, 21971; KEGG R03083; MetaNetX MNXR1594

13. 3-phosphoshikimate 1-carboxyvinyltransferase, EC 2.5.1.19
   Phosphoenolpyruvate_c + 3 phosphoshikimate c => 5 O 1 Carboxyvinyl 3 phosphoshikimate c + Phosphate_c  (cytosol)
   Genes: GenBank_3__phosphoshikimate_1__carboxyvinyltransferase_Clo1313_0636 or GenBank_3__phosphoshikimate_1__carboxyvinyltransferase_Clo1313_2470
   Rhea 21256, 21257, 21258, 21259; KEGG R03460; MetaNetX MNXR4464

Subsystem: Tyrosine, Tryptophan, and Phenylalanine Metabolism